O-glycan degradation in Lactobacillus casei A2 362
Subsystem of AGORA2 Lactobacillus casei A2 362, a genome-scale metabolic model of Lactobacillus casei A2 362, version 2.01. It holds 5 reactions and 4 genes.
Reactions are grouped by the subsystem they have in other AGORA2 strains.

1. GD1b synthase
   CMP-N-acetyl-beta-neuraminate(2-) + ganglioside GM1 ⇌ CMP + GD1b + H+  (cytoplasm)
   Genes: LCA2362_RS0105545

2. GD2 synthase
   N-Acetyl-D-galactosaminyl-1,4-beta-N-acetylneuraminyl-2,3-alpha-D- galactosyl-1,4-beta-D-glucosylceramide + CMP-N-acetyl-beta-neuraminate(2-) ⇌ CMP + GD2 + H+  (cytoplasm)
   Genes: LCA2362_RS0105545

3. GQ1 synthase
   CMP-N-acetyl-beta-neuraminate(2-) + GT1a ⇌ CMP + GQ1 + H+  (cytoplasm)
   Genes: LCA2362_RS0105545

4. GT1b synthase
   CMP-N-acetyl-beta-neuraminate(2-) + N-acetylneuraminosyl-D-galactosyl-N-acetyl-D-galactosaminyl-(N-acetylneuraminosyl)-D-galactosyl-D-glucosylceramide dianion ⇌ CMP + GT1b + H+  (cytoplasm)
   Genes: LCA2362_RS0105545

5. Sialidase, Cytosol (Neu2)
   GT1b + H2O → N-acetylneuraminate + GD1b  (cytoplasm)
   Genes: LCA2362_RS0114010 or WP_003582774.1 or LCA2362_RS0100475
   MetaNetX MNXR85310